Flavonoid, isoflavonoid, and polyphenol metabolism in Escherichia coli KTE50
Subsystem of AGORA2 Escherichia coli KTE50, a genome-scale metabolic model of Escherichia coli KTE50, version 2.01. It holds 22 reactions and 20 genes.

1. S-Adenosyl-L-methionine:zymosterol C-methyltransferase (AMZMT)
   S-Adenosyl-L-methionine + zymosterol <-> S-Adenosyl-L-homocysteine + Fecosterol + proton  (cytosol)
   Genes: A1S9_RS00880 or WP_000816232.1

2. S-Adenosyl-L-methionine: Cycloartenol Methyltransferase (CARTNLMT)
   S-Adenosyl-L-methionine + Cycloartenol <-> 24-Methylenecycloartanol + S-Adenosyl-L-homocysteine + proton  (cytosol)
   Genes: A1S9_RS00880 or WP_000816232.1

3. S-Adenosyl-L-methionine:cytochrome-c-L-lysine N6-methyltransferase (CCLYSMT)
   Protein N6,N6-dimethyl-L-lysine + S-Adenosyl-L-methionine <-> Protein N6,N6,N6-trimethyl-L-lysine + S-Adenosyl-L-homocysteine  (cytosol)
   Genes: A1S9_RS03555

4. S-Adenosyl-L-methionine:calmodulin-L-lysine N6-methyltransferase (CLYSMT)
   S-Adenosyl-L-methionine + Calmodulin L-lysine <-> S-Adenosyl-L-homocysteine + Calmodulin N6-methyl-L-lysine + proton  (cytosol)
   Genes: A1S9_RS03555

5. S-adenosyl-L-methionine:16-methoxy-2,3-dihydro-3-hydroxytabersonine N-methyltransferase (MDHHTMT)
   16-Methoxy-2,3-dihydro-3-hydroxytabersonine + S-Adenosyl-L-methionine <-> S-Adenosyl-L-homocysteine + Deacetoxyvindoline + proton  (cytosol)
   Genes: WP_000805471.1 or A1S9_RS14440

6. S-Adenosyl-L-methionine:5,7,4-trihydroxyflavone 4-O-methyltransferase (SMTHFMT)
   S-Adenosyl-L-methionine + Apigenin <-> Acacetin + S-Adenosyl-L-homocysteine + proton  (cytosol)
   Genes: A1S9_RS06375 or WP_000098896.1

7. hydroxycinnamoyl-CoA:anthocyanidin 3,5-diglucoside 5-O-glucoside-6-O-hydroxycinnamoyltransferase (HCCOAHCLT)
   Caffeoyl-CoA + Pelargonidin 3,5-di-beta-D-glucoside <-> Coenzyme A + proton + Pelargonidin 3-glucoside 5-caffeoylglucoside  (cytosol)
   Genes: A1S9_RS18530

8. hydroxycinnamoyl-CoA:anthocyanidin 3,5-diglucoside 5-O-glucoside-6-O-hydroxycinnamoyltransferase (HCCOAHCMLT)
   Caffeoyl-CoA + Delphinidin 3,5-diglucoside <-> Coenzyme A + Delphinidin 3-glucoside 5-caffoyl-glucoside + proton  (cytosol)
   Genes: A1S9_RS18530

9. hydroxycinnamoyl-CoA:anthocyanidin 3,5-diglucoside 5-O-glucoside-6-O-hydroxycinnamoyltransferase (HCCOAHCT)
   4-coumaroyl-CoA(4-) + Pelargonidin 3,5-di-beta-D-glucoside <-> Pelargonidin 3-O-beta-D-glucoside 5-O-(6-coumaroyl-beta-D-glucoside) + Coenzyme A  (cytosol)
   Genes: A1S9_RS18530

10. hydroxycinnamoyl-CoA:anthocyanidin 3,5-diglucoside 5-O-glucoside-6-O-hydroxycinnamoyltransferase (HCLCOAHCT)
   4-coumaroyl-CoA(4-) + Delphinidin 3,5-diglucoside <-> Delphinidin 3-O-beta-D-glucoside 5-O-(6-coumaroyl-beta-D-glucoside) + Coenzyme A  (cytosol)
   Genes: A1S9_RS18530

11. hydroxycinnamoyl-CoA:anthocyanidin 3,5-diglucoside 5-O-glucoside-6-O-hydroxycinnamoyltransferase (HCMLCOAHCLT)
   Caffeoyl-CoA + Cyanin <-> Cyanidin 3-glucoside 5-caffeoylglucoside + Coenzyme A + proton  (cytosol)
   Genes: A1S9_RS18530

12. hydroxycinnamoyl-CoA:anthocyanidin 3,5-diglucoside 5-O-glucoside-6-O-hydroxycinnamoyltransferase (HCMLCOAHCT)
   4-coumaroyl-CoA(4-) + Cyanin <-> Cyanidin 3-O-beta-D-glucoside 5-O-(6-coumaroyl-beta-D-glucoside) + Coenzyme A  (cytosol)
   Genes: A1S9_RS18530

13. Kievitone-hydrate hydro-lyase (KVTNHHL)
   Kievitone hydrate <-> Water + Kievitone  (cytosol)
   Genes: A1S9_RS08465

14. 4-Methylumbelliferyl-acetate acylhydrolase (MBFRLAAH)
   4-Methylumbelliferyl acetate + Water <-> Acetate + proton + Hymecromone  (cytosol)
   Genes: A1S9_RS12800 or WP_000801809.1

15. Malonyl-CoA:anthranilate N-malonyltransferase (MCOAMT)
   anthranilate + Malonyl-CoA <-> Coenzyme A + N-Malonylanthranilate  (cytosol)
   Genes: A1S9_RS14295 or WP_001186656.1

16. (R)-mandelate:NAD+ 2-oxidoreductase (MNDLTOR)
   Nicotinamide adenine dinucleotide + (R)-Mandelate <-> Benzoylformate + proton + Nicotinamide adenine dinucleotide - reduced  (cytosol)
   Genes: WP_001289182.1 or A1S9_RS20160 or WP_000799961.1

17. (R)-(+)-Citronellal:NAD+ Oxidoreductase (RCTRNLOR)
   Water + Nicotinamide adenine dinucleotide + (R)-(+)-Citronellal <-> Citronellate + 2 proton + Nicotinamide adenine dinucleotide - reduced  (cytosol)
   Genes: A1S9_RS20160 or WP_001289182.1 or WP_000799961.1

18. (S)-(-)-Citronellal:NAD+ Oxidoreductase (SCTRNLOR)
   Water + Nicotinamide adenine dinucleotide + (S)-3,7-Dimethyloct-6-enal <-> Citronellate + 2 proton + Nicotinamide adenine dinucleotide - reduced  (cytosol)
   Genes: WP_001289182.1 or A1S9_RS20160 or WP_000799961.1

19. thiomorpholine-3-carboxylate:NADP+ 5,6-oxidoreductase (TMCOR)
   Nicotinamide adenine dinucleotide phosphate + Thiomorpholine 3-carboxylate <-> 3,4-Dehydrothiomorpholine-3-carboxylate + proton + Nicotinamide adenine dinucleotide phosphate - reduced  (cytosol)
   Genes: WP_001028095.1 or A1S9_RS10360

20. thiomorpholine-3-carboxylate:NAD+ 5,6-oxidoreductase (TMRPNCOR)
   Nicotinamide adenine dinucleotide + Thiomorpholine 3-carboxylate <-> 3,4-Dehydrothiomorpholine-3-carboxylate + proton + Nicotinamide adenine dinucleotide - reduced  (cytosol)
   Genes: WP_001028095.1 or A1S9_RS10360

21. violaxanthin-neoxanthin isomerase (epoxide-opening) (VXNTHNNI)
   Violaxanthin <-> Neoxanthin  (cytosol)
   Genes: A1S9_RS11275 or A1S9_RS15125

22. violaxanthin-neoxanthin isomerase (epoxide-opening) (VXTHNNXI)
   9-cis-Neoxanthin <-> 9-cis-Violaxanthin  (cytosol)
   Genes: A1S9_RS15125 or A1S9_RS11275

Genes: A1S9_RS00880, WP_000816232.1, A1S9_RS03555, A1S9_RS18530, A1S9_RS08465, A1S9_RS12800, WP_000801809.1, A1S9_RS14295, WP_001186656.1, WP_000805471.1, A1S9_RS14440, WP_001289182.1, A1S9_RS20160, WP_000799961.1, A1S9_RS06375, WP_000098896.1, WP_001028095.1, A1S9_RS10360, A1S9_RS11275, A1S9_RS15125